# Cardiolipin Biosynthesis CL(18:2(9Z,12Z)/18:0/20:2(11Z,14Z)/20:3(11Z,14Z,17Z)) (SMP0217299)

Organism: Homo sapiens
Category: Metabolite Pathway / Metabolic

## Description
Cardiolipin (CL) is an important component of the inner mitochondrial membrane where it constitutes about 20% of the total lipid composition. It is essential for the optimal function of numerous enzymes that are involved in mitochondrial energy metabolism (Wikipedia). Cardiolipin biosynthesis occurs mainly in the mitochondria, but there also exists an alternative synthesis route for CDP-diacylglycerol that takes place in the endoplasmic reticulum. This second route may supplement this pathway. All membrane-localized enzymes are coloured dark green in the image. First, dihydroxyacetone phosphate (or glycerone phosphate) from glycolysis is used by the cytosolic enzyme glycerol-3-phosphate dehydrogenase [NAD(+)] to synthesize sn-glycerol 3-phosphate. Second, the mitochondrial outer membrane enzyme glycerol-3-phosphate acyltransferase esterifies an acyl-group to the sn-1 position of sn-glycerol 3-phosphate to form 1-acyl-sn-glycerol 3-phosphate (lysophosphatidic acid or LPA). Third, the enzyme 1-acyl-sn-glycerol-3-phosphate acyltransferase converts LPA into phosphatidic acid (PA or 1,2-diacyl-sn-glycerol 3-phosphate) by esterifying an acyl-group to the sn-2 position of the glycerol backbone. PA is then transferred to the inner mitochondrial membrane to continue cardiolipin synthesis. Fourth, magnesium-dependent phosphatidate cytidylyltransferase catalyzes the conversion of PA into CDP-diacylglycerol. Fifth, CDP-diacylglycerol--glycerol-3-phosphate 3-phosphatidyltransferase synthesizes phosphatidylglycerophosphate (PGP). Sixth, phosphatidylglycerophosphatase and protein-tyrosine phosphatase dephosphorylates PGP to form phosphatidylglycerol (PG). Last, cardiolipin synthase catalyzes the synthesis of cardiolipin by transferring a phosphatidyl group from a second CDP-diacylglycerol to PG. It requires a divalent metal cation cofactor.

## References
PMID 16678169, PMID 21173190, PMID 22409430, PMID 18238778, PMID 16460752, PMID 24549054, PMID 7772607, PMID 14702039, PMID 17974005